A KEGG organism pathway
Organism: Francisella tularensis subsp. holarctica F92 (Prokaryotes > Bacteria > other Gammaproteobacteria > Francisella)
Projected from a reference pathway through KEGG orthologs, so not all of it need apply to this organism.
Only part of this genome's gene assignments is listed here.

## Reaction sequence 1
1. 5-Phospho-alpha-D-ribose 1-diphosphate + L-Glutamine => 5-Phosphoribosylamine. 5-Phosphoribosylamine + Diphosphate + L-Glutamate <=> L-Glutamine + 5-Phospho-alpha-D-ribose 1-diphosphate + H2O (R01072, EC 2.4.2.14). Catalysed by amidophosphoribosyltransferase: F92_10280.
2. 5-Phosphoribosylamine => 5'-Phosphoribosylglycinamide. ATP + 5-Phosphoribosylamine + Glycine <=> ADP + Orthophosphate + 5'-Phosphoribosylglycinamide (R04144, EC 6.3.4.13). Catalysed by fusion protein PurCD: F92_02145.
3. 5'-Phosphoribosylglycinamide => 5'-Phosphoribosyl-N-formylglycinamide. 10-Formyltetrahydrofolate + 5'-Phosphoribosylglycinamide <=> Tetrahydrofolate + 5'-Phosphoribosyl-N-formylglycinamide (R04325, EC 2.1.2.2). Catalysed by phosphoribosylglycinamide formyltransferase 1: F92_02150. Alternatively: Formate + ATP + 5'-Phosphoribosylglycinamide <=> ADP + Orthophosphate + 5'-Phosphoribosyl-N-formylglycinamide (R06974, EC 6.3.1.21). Catalysed by phosphoribosylglycinamide formyltransferase 2: purT (F92_00515).
4. 5'-Phosphoribosyl-N-formylglycinamide => 2-(Formamido)-N1-(5'-phosphoribosyl)acetamidine. ATP + 5'-Phosphoribosyl-N-formylglycinamide + L-Glutamine + H2O <=> ADP + Orthophosphate + 2-(Formamido)-N1-(5'-phosphoribosyl)acetamidine + L-Glutamate (R04463, EC 6.3.5.3). Catalysed by phosphoribosylformylglycinamidine synthase: F92_10275.
5. 2-(Formamido)-N1-(5'-phosphoribosyl)acetamidine => Aminoimidazole ribotide. ATP + 2-(Formamido)-N1-(5'-phosphoribosyl)acetamidine <=> ADP + Orthophosphate + Aminoimidazole ribotide (R04208, EC 6.3.3.1). Catalysed by phosphoribosylformylglycinamidine cyclo-ligase: F92_02140.
6. Aminoimidazole ribotide => 5-Carboxyamino-1-(5-phospho-D-ribosyl)imidazole. ATP + Aminoimidazole ribotide + HCO3- <=> ADP + Orthophosphate + 5-Carboxyamino-1-(5-phospho-D-ribosyl)imidazole (R07404, EC 6.3.4.18). Catalysed by 5-(carboxyamino)imidazole ribonucleotide synthase: F92_02160.
7. 5-Carboxyamino-1-(5-phospho-D-ribosyl)imidazole <=> 1-(5-Phospho-D-ribosyl)-5-amino-4-imidazolecarboxylate (R07405, EC 5.4.99.18). Catalysed by 5-(carboxyamino)imidazole ribonucleotide mutase: purE (F92_02155).
8. 1-(5-Phospho-D-ribosyl)-5-amino-4-imidazolecarboxylate <=> 1-(5'-Phosphoribosyl)-5-amino-4-(N-succinocarboxamide)-imidazole. ATP + 1-(5-Phospho-D-ribosyl)-5-amino-4-imidazolecarboxylate + L-Aspartate <=> ADP + Orthophosphate + 1-(5'-Phosphoribosyl)-5-amino-4-(N-succinocarboxamide)-imidazole (R04591, EC 6.3.2.6). Catalysed by fusion protein PurCD: F92_02145.
9. 1-(5'-Phosphoribosyl)-5-amino-4-(N-succinocarboxamide)-imidazole <=> 1-(5'-Phosphoribosyl)-5-amino-4-imidazolecarboxamide. 1-(5'-Phosphoribosyl)-5-amino-4-(N-succinocarboxamide)-imidazole <=> Fumarate + 1-(5'-Phosphoribosyl)-5-amino-4-imidazolecarboxamide (R04559, EC 4.3.2.2). Catalysed by adenylosuccinate lyase: F92_10225.
10. 1-(5'-Phosphoribosyl)-5-amino-4-imidazolecarboxamide => 1-(5'-Phosphoribosyl)-5-formamido-4-imidazolecarboxamide. 10-Formyltetrahydrofolate + 1-(5'-Phosphoribosyl)-5-amino-4-imidazolecarboxamide <=> Tetrahydrofolate + 1-(5'-Phosphoribosyl)-5-formamido-4-imidazolecarboxamide (R04560, EC 2.1.2.3). Catalysed by phosphoribosylaminoimidazolecarboxamide formyltransferase / IMP cyclohydrolase: purH (F92_10685).
11. 1-(5'-Phosphoribosyl)-5-formamido-4-imidazolecarboxamide <=> IMP. IMP + H2O <=> 1-(5'-Phosphoribosyl)-5-formamido-4-imidazolecarboxamide (R01127, EC 3.5.4.10). Catalysed by phosphoribosylaminoimidazolecarboxamide formyltransferase / IMP cyclohydrolase: purH.

## Reaction sequence 2
1. IMP => Xanthosine 5'-phosphate. IMP + NAD+ + H2O <=> Xanthosine 5'-phosphate + NADH + H+ (R01130, EC 1.1.1.205). Catalysed by IMP dehydrogenase: F92_08210.
2. Xanthosine 5'-phosphate => GMP. ATP + Xanthosine 5'-phosphate + Ammonia <=> AMP + Diphosphate + GMP (R01230, EC 6.3.5.2). Catalysed by GMP synthase (glutamine-hydrolysing): guaA (F92_05915). Alternatively: ATP + Xanthosine 5'-phosphate + L-Glutamine + H2O <=> AMP + Diphosphate + GMP + L-Glutamate (R01231, EC 6.3.5.2). Catalysed by GMP synthase (glutamine-hydrolysing): guaA.
3. GMP <=> GDP. ATP + GMP <=> ADP + GDP (R00332, EC 2.7.4.8). Catalysed by guanylate kinase: gmk (F92_07765).
4. GDP <=> GTP. ATP + GDP <=> ADP + GTP (R00330, EC 2.7.4.6). Catalysed by nucleoside-diphosphate kinase: ndk (F92_07260).

## Reaction sequence 3
1. IMP => N6-(1,2-Dicarboxyethyl)-AMP. GTP + IMP + L-Aspartate <=> GDP + Orthophosphate + N6-(1,2-Dicarboxyethyl)-AMP (R01135, EC 6.3.4.4). Catalysed by adenylosuccinate synthase: F92_10690.
2. N6-(1,2-Dicarboxyethyl)-AMP => AMP. N6-(1,2-Dicarboxyethyl)-AMP <=> Fumarate + AMP (R01083, EC 4.3.2.2). Catalysed by adenylosuccinate lyase: F92_10225.
3. AMP <=> ADP. ATP + AMP <=> 2 ADP (R00127, EC 2.7.4.3). Catalysed by adenylate kinase: adk (F92_04380).
4. ADP <=> ATP. ATP + NDP <=> ADP + Nucleoside triphosphate (R00331, EC 2.7.4.6). Catalysed by nucleoside-diphosphate kinase: ndk.

## Reaction sequence 4
1. ADP => dADP. dADP + Thioredoxin disulfide + H2O <=> Thioredoxin + ADP (R02017, EC 1.17.4.1). Catalysed by ribonucleoside-diphosphate reductase beta chain: F92_05430.
2. dADP <=> dATP. ATP + dADP <=> ADP + dATP (R01137, EC 2.7.4.6). Catalysed by nucleoside-diphosphate kinase: ndk.
3. New starting compound: GDP => dGDP. dGDP + Thioredoxin disulfide + H2O <=> GDP + Thioredoxin (R02019, EC 1.17.4.1). Catalysed by ribonucleoside-diphosphate reductase beta chain: F92_05430.
4. dGDP <=> dGTP. ATP + dGDP <=> ADP + dGTP (R01857, EC 2.7.4.6). Catalysed by nucleoside-diphosphate kinase: ndk.
5. New starting compound: CDP => dCDP. dCDP + Thioredoxin disulfide + H2O <=> Thioredoxin + CDP (R02024, EC 1.17.4.1). Catalysed by ribonucleoside-diphosphate reductase beta chain: F92_05430.
6. dCDP => dCTP. ATP + dCDP <=> ADP + dCTP (R02326, EC 2.7.4.6). Catalysed by nucleoside-diphosphate kinase: ndk.
7. New starting compound: UDP => dUDP. dUDP + Thioredoxin disulfide + H2O <=> Thioredoxin + UDP (R02018, EC 1.17.4.1). Catalysed by ribonucleoside-diphosphate reductase beta chain: F92_05430.
8. dUDP => dUTP. ATP + dUDP <=> ADP + dUTP (R02331, EC 2.7.4.6). Catalysed by nucleoside-diphosphate kinase: ndk.

## Further reactions
  Adenosine => Inosine. Adenosine + H2O <=> Inosine + Ammonia (R01560, EC 3.5.4.4). Catalysed by adenosine deaminase: F92_07740; purine-nucleoside/S-methyl-5'-thioadenosine phosphorylase / adenosine deaminase: F92_04840.
  Inosine <=> Hypoxanthine. Inosine + Orthophosphate <=> Hypoxanthine + alpha-D-Ribose 1-phosphate (R01863, EC 2.4.2.1). Catalysed by purine-nucleoside phosphorylase: F92_08135; purine-nucleoside/S-methyl-5'-thioadenosine phosphorylase / adenosine deaminase: F92_04840.
  Guanosine <=> Guanine. Guanosine + Orthophosphate <=> Guanine + alpha-D-Ribose 1-phosphate (R02147, EC 2.4.2.1). Catalysed by purine-nucleoside phosphorylase: F92_08135; purine-nucleoside/S-methyl-5'-thioadenosine phosphorylase / adenosine deaminase: F92_04840.
  D-Ribose 5-phosphate => 5-Phospho-alpha-D-ribose 1-diphosphate. ATP + D-Ribose 5-phosphate <=> AMP + 5-Phospho-alpha-D-ribose 1-diphosphate (R01049, EC 2.7.6.1). Catalysed by ribose-phosphate pyrophosphokinase: F92_05225.
  1-(5'-Phosphoribosyl)-5-amino-4-imidazolecarboxamide <=> 5-Amino-4-imidazolecarboxyamide. 1-(5'-Phosphoribosyl)-5-amino-4-imidazolecarboxamide + Diphosphate <=> 5-Amino-4-imidazolecarboxyamide + 5-Phospho-alpha-D-ribose 1-diphosphate (R04378, EC 2.4.2.7). Catalysed by adenine phosphoribosyltransferase: F92_09875.
  Hypoxanthine => IMP. IMP + Diphosphate <=> Hypoxanthine + 5-Phospho-alpha-D-ribose 1-diphosphate (R01132, EC 2.4.2.8). Catalysed by hypoxanthine phosphoribosyltransferase: F92_10695.
  Adenine <=> Deoxyadenosine. Deoxyadenosine + Orthophosphate <=> Adenine + 2-Deoxy-D-ribose 1-phosphate (R02557, EC 2.4.2.1). Catalysed by purine-nucleoside phosphorylase: F92_08135.
  dAMP <=> dADP. ATP + dAMP <=> ADP + dADP (R01547, EC 2.7.4.3). Catalysed by adenylate kinase: adk.
  Deoxyadenosine => Deoxyinosine. Deoxyadenosine + H2O <=> Deoxyinosine + Ammonia (R02556, EC 3.5.4.4). Catalysed by adenosine deaminase: F92_07740.
  Deoxyinosine <=> Hypoxanthine. Deoxyinosine + Orthophosphate <=> Hypoxanthine + 2-Deoxy-D-ribose 1-phosphate (R02748, EC 2.4.2.1). Catalysed by purine-nucleoside phosphorylase: F92_08135.
  AMP <=> Adenine. AMP + Diphosphate <=> Adenine + 5-Phospho-alpha-D-ribose 1-diphosphate (R00190, EC 2.4.2.7). Catalysed by adenine phosphoribosyltransferase: F92_09875.
  Adenosine <=> Adenine. Adenosine + Orthophosphate <=> Adenine + alpha-D-Ribose 1-phosphate (R01561, EC 2.4.2.1). Catalysed by purine-nucleoside phosphorylase: F92_08135; purine-nucleoside/S-methyl-5'-thioadenosine phosphorylase / adenosine deaminase: F92_04840.
  Xanthine => Xanthosine 5'-phosphate. Xanthosine 5'-phosphate + Diphosphate <=> Xanthine + 5-Phospho-alpha-D-ribose 1-diphosphate (R02142, EC 2.4.2.8). Catalysed by hypoxanthine phosphoribosyltransferase: F92_10695.
  Xanthosine <=> Xanthine. Xanthosine + Orthophosphate <=> Xanthine + alpha-D-Ribose 1-phosphate (R02297, EC 2.4.2.1). Catalysed by purine-nucleoside phosphorylase: F92_08135.
  P1,P4-Bis(5'-adenosyl)tetraphosphate => ADP. P1,P4-Bis(5'-adenosyl)tetraphosphate + H2O <=> 2 ADP (R00125, EC 3.6.1.41). Catalysed by bis(5'-nucleosyl)-tetraphosphatase (symmetrical): apaH (F92_08825).
  Guanine => GMP. GMP + Diphosphate <=> Guanine + 5-Phospho-alpha-D-ribose 1-diphosphate (R01229, EC 2.4.2.8). Catalysed by hypoxanthine phosphoribosyltransferase: F92_10695.
  dGTP => dGMP. dGTP + H2O <=> dGMP + Diphosphate (R01855, EC 3.6.1.-). Catalysed by XTP/dITP diphosphohydrolase: F92_02990.
  dGMP <=> dGDP. ATP + dGMP <=> ADP + dGDP (R02090, EC 2.7.4.8). Catalysed by guanylate kinase: gmk.
  N6-Succino-2-amino-2'-deoxyadenylate => dZMP. N6-Succino-2-amino-2'-deoxyadenylate <=> dZMP + Fumarate (R12851, EC 4.3.2.2). Catalysed by adenylosuccinate lyase: F92_10225.
  dZMP => dZDP. dZMP + ATP <=> dZDP + ADP (R12852, EC 2.7.4.8). Catalysed by guanylate kinase: gmk.
  dZDP => dZTP. dZDP + ATP <=> dZTP + ADP (R12853, EC 2.7.4.6). Catalysed by nucleoside-diphosphate kinase: ndk.
  Deoxyguanosine <=> Guanine. Deoxyguanosine + Orthophosphate <=> Guanine + 2-Deoxy-D-ribose 1-phosphate (R01969, EC 2.4.2.1). Catalysed by purine-nucleoside phosphorylase: F92_08135.
  dGTP => Deoxyguanosine. dGTP + H2O <=> Deoxyguanosine + Triphosphate (R01856, EC 3.1.5.1). Catalysed by dGTPase: F92_08330.
  GTP => Guanosine 3'-diphosphate 5'-triphosphate. ATP + GTP <=> AMP + Guanosine 3'-diphosphate 5'-triphosphate (R00429, EC 2.7.6.5). Catalysed by GTP pyrophosphokinase: F92_01540; GTP diphosphokinase / guanosine-3',5'-bis(diphosphate) 3'-diphosphatase: F92_07885.
  Guanosine 3'-diphosphate 5'-triphosphate <=> Guanosine 3',5'-bis(diphosphate). Guanosine 3'-diphosphate 5'-triphosphate + H2O <=> Guanosine 3',5'-bis(diphosphate) + Orthophosphate (R03409, EC 3.6.1.11, 3.6.1.40). Catalysed by exopolyphosphatase / guanosine-5'-triphosphate,3'-diphosphate pyrophosphatase: F92_03340.
  Guanosine 3',5'-bis(diphosphate) <=> GDP. Guanosine 3',5'-bis(diphosphate) + H2O <=> GDP + Diphosphate (R00336, EC 3.1.7.2). Catalysed by GTP diphosphokinase / guanosine-3',5'-bis(diphosphate) 3'-diphosphatase: F92_07885.
  IDP <=> ITP. ATP + IDP <=> ADP + ITP (R00722, EC 2.7.4.6). Catalysed by nucleoside-diphosphate kinase: ndk.
  ITP => IMP. ITP + H2O <=> IMP + Diphosphate (R00720, EC 3.6.1.66). Catalysed by XTP/dITP diphosphohydrolase: F92_02990.
  alpha-D-Ribose 1-phosphate <=> D-Ribose 5-phosphate (R01057, EC 5.4.2.2, 5.4.2.7). Catalysed by phosphoglucomutase: F92_02625; phosphopentomutase: F92_09215.
  XTP => Xanthosine 5'-phosphate. XTP + H2O <=> Xanthosine 5'-phosphate + Diphosphate (R02720, EC 3.6.1.66). Catalysed by XTP/dITP diphosphohydrolase: F92_02990.
  dIDP <=> dITP. ATP + dIDP <=> ADP + dITP (R03530, EC 2.7.4.6). Catalysed by nucleoside-diphosphate kinase: ndk.
  dITP => 2'-Deoxyinosine 5'-phosphate. dITP + H2O <=> 2'-Deoxyinosine 5'-phosphate + Diphosphate (R03531, EC 3.6.1.66). Catalysed by XTP/dITP diphosphohydrolase: F92_02990.
  Sulfate => Adenylyl sulfate. ATP + Sulfate <=> Diphosphate + Adenylyl sulfate (R00529, EC 2.7.7.4). Catalysed by sulfate adenylyltransferase subunit 1: F92_05735.
  Adenylyl sulfate => 3'-Phosphoadenylyl sulfate. ATP + Adenylyl sulfate <=> ADP + 3'-Phosphoadenylyl sulfate (R00509, EC 2.7.1.25). Catalysed by adenylylsulfate kinase: F92_05745.

Name of this pathway: Purine metabolism - Francisella tularensis subsp. holarctica F92
KEGG pathway fts00230
Class: Metabolism > Nucleotide metabolism

## Modules complete in this genome
  De novo purine biosynthesis, PRPP + glutamine => IMP (M00048)
  Adenine ribonucleotide biosynthesis, IMP => ADP,ATP (M00049)
  Guanine ribonucleotide biosynthesis, IMP => GDP,GTP (M00050)
  PRPP biosynthesis, ribose-5P => PRPP (M00005)
